820.5511 (emmamglass/PATHGENN): Arginine and proline metabolism
Organism: Bacteroides uniformis
24 reactions and 23 genes.
The model file names no subsystems; reactions are grouped by the subsystem or pathway that their identifiers have in BiGG, VMH, KEGG or MetaCyc, so a group may be only a fragment of its pathway.
Identifiers like bhl:Bache_2087 are KEGG genes, often of other species, which seem to stand in for this genome's matching genes.

1. L-erythro-4-Hydroxyglutamate:2-oxoglutarate aminotransferase (rxn32253_c), EC 2.6.1.1, 2.6.1.23
   (2S,4R)-2-amino-4-hydroxypentanedioate + 2-Oxoglutarate <=> (2R)-2-hydroxy-4-oxopentanedioate + L-Glutamate  (cytosol)
   Genes: bhl:Bache_2087 or pfm:Pyrfu_0606 or bun:Bun01g_02040

2. 2-N-acetyl-L-ornithine:2-oxoglutarate 5-aminotransferase (rxn30089_c), EC 2.6.1.11
   N-Acetylornithine + 2-Oxoglutarate <=> L-Glutamate + 2-Acetamido-5-oxopentanoate  (cytosol)
   Genes: bun:Bun01g_03030

3. ATP-L-glutamate 5-phosphotransferase (rxn38123_c), EC 2.7.2.11
   ATP + L-Glutamate <=> ADP + L-Glutamyl 5-phosphate  (cytosol)
   Genes: bun:Bun01g_03210

4. Glutamate-5-Semialdehyde Dehydrogenase, Glyoxysome (rxn34567_c), EC 1.2.1.41
   L-Glutamyl 5-phosphate + NADPH + H+ => L-Glutamate5-semialdehyde + NADP + Phosphate  (cytosol)
   Genes: bun:Bun01g_03220

5. N-Acetyl-G-Glutamyl-Phosphate Reductase, Irreversible, Mitochondrial (rxn30339_c), EC 1.2.1.38
   n-acetylglutamyl-phosphate + NADPH + H+ <=> 2-Acetamido-5-oxopentanoate + NADP + Phosphate  (cytosol)
   Genes: bun:Bun01g_03020

6. 1-pyrroline-5-carboxylate reductase (rxn38909_c), EC 1.5.1.2
   L-Proline + NADP <=> 1-Pyrroline-5-carboxylate + NADPH + 2 H+  (cytosol)
   Genes: bun:Bun01g_03040

7. 1-pyrroline-5-carboxylate reductase (rxn38910_c), EC 1.5.1.2
   NAD + L-Proline <=> NADH + 2 H+ + 1-Pyrroline-5-carboxylate  (cytosol)
   Genes: bun:Bun01g_03040

8. HPROa (rxn30397_c), EC 1.5.1.2
   trans-4-Hydroxy-L-proline + NAD <=> 3-Hydroxy-L-1-pyrroline-5-carboxylate + NADH + 2 H+  (cytosol)
   Genes: bun:Bun01g_03040

9. L-hydroxyproline dehydrogenase (NADP) (rxn30398_c), EC 1.5.1.2
   NADP + trans-4-Hydroxy-L-proline <=> NADPH + 2 H+ + 3-Hydroxy-L-1-pyrroline-5-carboxylate  (cytosol)
   Genes: bun:Bun01g_03040

10. Creatinine amidohydrolase (rxn01374_c), EC 3.5.2.10
   Creatinine + H2O <=> Creatine  (cytosol)
   Genes: bun:Bun01g_22870

11. ACETYLGLUTKIN-RXN (rxn30332_c), EC 2.7.2.8
   N-Acetyl-L-glutamate + ATP <=> ADP + n-acetylglutamyl-phosphate  (cytosol)
   Genes: bun:Bun01g_10100

12. ARGDC (rxn35371_c), EC 4.1.1.19
   L-Arginine + H+ <=> CO2 + Agmatine  (cytosol)
   Genes: bun:Bun01g_10090

13. AGMATINE-DEIMINASE-RXN (rxn30602_c), EC 3.5.3.12
   Agmatine + H2O => N-Carbamoylputrescine + NH3  (cytosol)
   Genes: bhf:C3V43_03630

14. N-Carbamoylputrescine amidohydrolase (rxn00853_c), EC 3.5.1.53
   N-Carbamoylputrescine + H2O + 2 H+ => CO2 + NH3 + Putrescine  (cytosol)
   Genes: bun:Bun01g_27960

15. Acetyl-Coa:Putrescine N-Acetyltransferase (rxn00855_c), EC 2.3.1.57
   Putrescine + Acetyl-CoA => N-Acetylputrescine + CoA + H+  (cytosol)
   Genes: bun:Bun01g_24870 or jpo:G7058_08720 or kol:Kole_1186

16. N-acetyl-L-citrulline amidohydrolase (rxn28377_c), EC 3.5.1.16
   N-Acetyl-L-citrulline + H2O <=> Acetate + Citrulline  (cytosol)
   Genes: bun:Bun01g_04290

17. 2-N-acetyl-L-ornithine amidohydrolase (rxn30596_c), EC 3.5.1.14, 3.5.1.16
   H2O + N-Acetylornithine <=> Acetate + Ornithine  (cytosol)
   Genes: bun:Bun01g_04290

18. Carbamoyl-phosphate:L-ornithine carbamoyltransferase (rxn28051_c), EC 2.1.3.3
   Ornithine + Carbamoylphosphate => Citrulline + Phosphate + H+  (cytosol)
   Genes: stq:Spith_0607

19. rxn05124 (rxn05124_c), EC 1.4.3.-, 1.4.3.M3
   gamma-L-Glutamylputrescine + H2O + O2 => gamma-glutamyl-gamma-butyraldehyde + NH3 + H2O2  (cytosol)
   Genes: bmar:HF888_00605

20. carboxyspermidine carboxy-lyase (spermidine-forming) (rxn15949_c), EC 4.1.1.-, 4.1.1.96
   (2S)-2-amino-5-[(3-aminopropyl)amino]pentanoate + H+ => Spermidine + CO2  (cytosol)
   Genes: bun:Bun01g_24820

21. carboxynorspermidine carboxy-lyase (norspermidine-forming) (rxn15950_c), EC 4.1.1.-, 4.1.1.96
   (2S)-2-amino-4-[(3-aminopropyl)amino]butanoate + H+ => Bis(3-aminopropyl)amine + CO2  (cytosol)
   Genes: bun:Bun01g_24820

22. Creatinine iminohydrolase (rxn02090_c), EC 3.5.4.1, 3.5.4.21
   H2O + H+ + Creatinine <=> N-Methylhydantoin + NH3  (cytosol)
   Genes: loki:Lokiarch_40350

23. carbamoyl-phosphate:N2-succinyl-L-ornithine carbamoyltransferase (rxn14372_c), EC 2.1.3.11
   N2-Succinyl-L-ornithine + Carbamoylphosphate => N-Succinyl-L-citrulline + Phosphate + H+  (cytosol)
   Genes: bun:Bun01g_03230

24. 4-Guanidinobutanamide amidohydrolase (rxn38142_c), EC 3.5.1.4
   4-Guanidinobutanamide + H2O => 4-Guanidinobutanoate + NH3  (cytosol)
   Genes: lagg:B0E33_10030

Genes: bun:Bun01g_03220, bhl:Bache_2087, pfm:Pyrfu_0606, bun:Bun01g_02040, bun:Bun01g_03020, bhf:C3V43_03630, bun:Bun01g_03040, bun:Bun01g_22870, bun:Bun01g_10100, bun:Bun01g_24870, jpo:G7058_08720, kol:Kole_1186, bun:Bun01g_03030, stq:Spith_0607, bun:Bun01g_27960, bun:Bun01g_10090, bun:Bun01g_04290, bmar:HF888_00605, bun:Bun01g_24820, loki:Lokiarch_40350, bun:Bun01g_03230, lagg:B0E33_10030, bun:Bun01g_03210